Glycine and Serine Metabolism in an organism or community that the file does not name
Subsystem of bin_101 (msysbio/microbetag), a genome-scale metabolic model of an organism or community that the file does not name. It holds 8 reactions and 7 genes.
The model file names no subsystems; reactions are grouped by the subsystem or pathway that their identifiers have in BiGG, VMH, KEGG or MetaCyc, so a group may be only a fragment of its pathway.

1. Alanine glyoxylate aminotransferase  irreversible, EC 2.6.1.44
   L-Alanine + Glyoxylate <-> Glycine + Pyruvate  (cytosol)
   Genes: c_000000020817_1

2. Glycine hydroxymethyltransferase, reversible, EC 2.1.2.1
   L-Serine + 5,6,7,8-Tetrahydrofolate <-> Glycine + H2O + 5,10-Methylenetetrahydrofolate  (cytosol)
   Genes: c_000000002415_7

3. Glycine C-acetyltransferase, EC 2.3.1.29, 2.3.1.37
   Acetyl-CoA + Glycine <-> L-2-Amino-3-oxobutanoate + CoA  (cytosol)
   Genes: c_000000048118_7

4. Glycerate kinase, EC 2.7.1.165, 2.7.1.31
   ATP + (R)-Glycerate -> D-Glycerate 2-phosphate + ADP + H+  (cytosol)
   Genes: c_000000009178_33

5. Phosphoglycerate dehydrogenase, EC 1.1.1.95
   3-Phospho-D-glycerate + NAD+ -> 3-Phosphohydroxypyruvate + H+ + NADH  (cytosol)
   Genes: c_000000020817_2

6. Phosphoserine transaminase, EC 2.6.1.52
   3-Phosphohydroxypyruvate + L-Glutamate -> 2-Oxoglutarate + O-Phospho-L-serine  (cytosol)
   Genes: c_000000020817_1

7. Phosphoserine phosphatase (L-serine), EC 3.1.3.3
   H2O + O-Phospho-L-serine -> Phosphate + L-Serine  (cytosol)
   Genes: c_000000001749_53

8. L-threonine dehydrogenase, EC 1.1.1.103
   NAD+ + L-Threonine -> L-2-Amino-3-oxobutanoate + H+ + NADH  (cytosol)
   Genes: c_000000048118_8

Genes: c_000000020817_1, c_000000002415_7, c_000000048118_7, c_000000009178_33, c_000000020817_2, c_000000001749_53, c_000000048118_8